AGORA2 Escherichia coli 2 4168: Pentose phosphate pathway
Organism: Escherichia coli 2 4168
30 reactions and 42 genes.

1. 5-dehydro-D-gluconate reductase, EC 1.1.1.69
   5-Dehydro-D-gluconate + H+ + NADPH ⇌ D-gluconate + NADP+  (cytosol)
   Genes: EC24168_RS06385 or WP_000998695.1

2. gluconokinase, EC 2.7.1.12
   ATP + D-gluconate → 6-Phospho-D-gluconate + ADP + H+  (cytosol)
   Genes: (EC24168_RS06375 or EC24168_RS10365 or WP_000108330.1) or (WP_000108330.1 or EC24168_RS06375 or EC24168_RS10365)

3. 6-phosphogluconate dehydratase, EC 4.2.1.12
   6-Phospho-D-gluconate → 2-Dehydro-3-deoxy-D-gluconate 6-phosphate + H2O  (cytosol)
   Genes: 869690.4.817_2.peg

4. 2-dehydro-3-deoxy-phosphogluconate aldolase, EC 4.1.2.14
   2-Dehydro-3-deoxy-D-gluconate 6-phosphate → Glyceraldehyde 3-phosphate + Pyruvate  (cytosol)

5. 2-Deoxy-D-ribose-5-phosphate acetaldehyde-lyase, EC 4.1.2.4
   2-deoxy-D-ribose 5-phosphate(2-) ⇌ Acetaldehyde + Glyceraldehyde 3-phosphate  (cytosol)
   Genes: EC24168_RS05980

6. Transaldolase, EC 2.2.1.2
   Glyceraldehyde 3-phosphate + Sedoheptulose 7-phosphate ⇌ D-Erythrose 4-phosphate + D-Fructose 6-phosphate  (cytosol)
   Genes: 869690.4.1429_41.peg or 869690.4.3394_41.peg

7. Sedoheptulose 1,7-bisphosphate D-glyceraldehyde-3-phosphate-lyase, EC 4.1.2.13
   Sedoheptulose 1,7-bisphosphate ⇌ Dihydroxyacetone phosphate + D-Erythrose 4-phosphate  (cytosol)
   Genes: EC24168_RS12885 or EC24168_RS16815 or WP_000440781.1

8. Transketolase, EC 2.2.1.1
   D-Erythrose 4-phosphate + D-xylulose 5-phosphate(2-) ⇌ D-Fructose 6-phosphate + Glyceraldehyde 3-phosphate  (cytosol)
   Genes: 869690.4.1430_42.peg or 869690.4.1926_42.peg

9. D-xylulose-5-phosphate:thiamin diphosphate glycolaldehydetransferase
   H+ + Thiamine diphosphate + D-xylulose 5-phosphate(2-) ⇌ alpha,beta-Dihydroxyethyl-ThDP + Glyceraldehyde 3-phosphate  (cytosol)
   Genes: WP_000006797.1

10. Transketolase, EC 2.2.1.1
   alpha-D-Ribose 5-phosphate + D-xylulose 5-phosphate(2-) ⇌ Glyceraldehyde 3-phosphate + Sedoheptulose 7-phosphate  (cytosol)
   Genes: 869690.4.1430_42.peg or 869690.4.1926_42.peg

11. ATPSedoheptulose 7-phosphate 1-phosphotransferase, EC 2.7.1.11
   ATP + Sedoheptulose 7-phosphate → ADP + H+ + Sedoheptulose 1,7-bisphosphate  (cytosol)
   Genes: EC24168_RS20040

12. Phosphogluconate Dehydrogenase, EC 1.1.1.351, 1.1.1.44
   6-Phospho-D-gluconate + NADP+ → CO2 + NADPH + D-ribulose 5-phosphate(2-)  (cytosol)
   Genes: 869690.4.1014_18.peg

13. Ribulose 5-Phosphate 3-Epimerase, EC 5.1.3.1
   D-ribulose 5-phosphate(2-) ⇌ D-xylulose 5-phosphate(2-)  (cytosol)
   Genes: WP_000816280.1 or EC24168_RS10605

14. Ribose-5-Phosphate Isomerase, EC 5.3.1.6
   alpha-D-Ribose 5-phosphate ⇌ D-ribulose 5-phosphate(2-)  (cytosol)

15. Deoxyribokinase, EC 2.7.1.15
   ATP + 2-deoxy-D-ribose → 2-deoxy-D-ribose 5-phosphate(2-) + ADP + H+  (cytosol)
   Genes: WP_000621656.1 or WP_001300603.1 or EC24168_RS08755

16. 2-Deoxy-D-Ribose 1-Phosphate 1, 5-Phosphomutase Ec:5.4.2.7
   2-Deoxy-D-ribose 1-phosphate ⇌ 2-deoxy-D-ribose 5-phosphate(2-)  (cytosol)
   Genes: (WP_000816471.1 or WP_000090611.1 or EC24168_RS05970) or EC24168_RS06985

17. glucose 6-phosphate dehydrogenase
   D-Glucose 6-phosphate + NADP+ → 6-phospho-D-glucono-1,5-lactone + H+ + NADPH  (cytosol)
   Genes: EC24168_RS18040 or WP_000301727.1

18. 6-Phosphogluconolactonase, EC 3.1.1.31
   6-phospho-D-glucono-1,5-lactone + H2O → 6-Phospho-D-gluconate + H+  (cytosol)
   Genes: 869690.4.3857_32.peg

19. Glucose dehydrogenase (ubiquinone-8 as acceptor), periplasmatic
   D-glucose [periplasm] + H2O [periplasm] + Ubiquinone-8 [cytosol] → D-gluconate [periplasm] + H+ [periplasm] + Ubiquinol-8 [cytosol]

20. beta-D-Glucose:quinone 1-oxoreductase (menaquinone)
   beta D-glucose + Menaquinone 8 ⇌ Gluconolactone + Menaquinol 8  (cytosol)
   Genes: 869690.4.3506_17.peg

21. beta-D-Glucose:quinone 1-oxoreductase (ubiquinone), irreversible
   beta D-glucose + Ubiquinone-8 → Gluconolactone + Ubiquinol-8  (cytosol)
   Genes: 869690.4.3506_17.peg

22. ATP:Sedoheptulose 1-Phosphotransferase, EC 2.7.1.3
   Sedoheptulose + ATP ⇌ Sedoheptulose 1-phosphate + ADP + H+  (cytosol)
   Genes: EC24168_RS19755

23. L-idonate 5-dehydrogenase, EC 1.1.1.264
   5-Dehydro-D-gluconate + H+ + NADH ⇌ L-Idonate + NAD+  (cytosol)
   Genes: (WP_001197411.1 or EC24168_RS06380) or (EC24168_RS06380 or WP_001197411.1)

24. L-indonate 5-dehydrogenase (NADP), EC 1.1.1.264
   5-Dehydro-D-gluconate + H+ + NADPH → L-Idonate + NADP+  (cytosol)
   Genes: (EC24168_RS06380 or WP_001197411.1) or (EC24168_RS06380 or WP_001197411.1)

25. Phosphopentomutase, EC 5.4.2.-, 5.4.2.2, 5.4.2.7
   alpha-D-Ribose 1-phosphate ⇌ alpha-D-Ribose 5-phosphate  (cytosol)
   Genes: (WP_000816471.1 or WP_000090611.1 or EC24168_RS05970) or (WP_000775794.1 or EC24168_RS00510) or EC24168_RS06985

26. Phosphoribosylpyrophosphate Synthetase, EC 2.7.6.1
   ATP + alpha-D-Ribose 5-phosphate ⇌ AMP + H+ + 5-Phospho-alpha-D-ribose 1-diphosphate  (cytosol)
   Genes: WP_001298109.1 or EC24168_RS01335

27. Ribokinase, EC 2.7.1.15
   ATP + D-ribose → ADP + H+ + alpha-D-Ribose 5-phosphate  (cytosol)
   Genes: WP_000621656.1 or WP_001300603.1 or EC24168_RS08755

28. D-Ribulokinase, EC 2.7.1.47
   ATP + D-ribulose → ADP + H+ + D-ribulose 5-phosphate(2-)  (cytosol)
   Genes: (WP_000951779.1 or EC24168_RS05595) or (WP_001195638.1 or EC24168_RS16780)

29. L-ribulokinase (L-ribulose), EC 2.7.1.16
   ATP + L-Ribulose → ADP + H+ + L-Ribulose 5-phosphate  (cytosol)
   Genes: EC24168_RS05595 or WP_000951779.1

30. Xylulokinase, EC 2.7.1.17
   ATP + D-xylulose → ADP + H+ + D-xylulose 5-phosphate(2-)  (cytosol)
   Genes: EC24168_RS09720